Fructose and mannose metabolism in an organism or community that the file does not name
Subsystem of SRR9220605.asm1 (Gibbons-Lab/2021_microbiome_course_data), a genome-scale metabolic model of an organism or community that the file does not name. It holds 8 reactions and 11 genes.
The model file names no subsystems; reactions are grouped by the subsystem or pathway that their identifiers have in BiGG, VMH, KEGG or MetaCyc, so a group may be only a fragment of its pathway.

reaction | equation | compartment | EC | gene rule | PMID
A6PAG | ATP + D-Galactose → ADP + D-Galactose 6-phosphate + H+ | cytosol | - | k141_80_28 | -
A6PAG2 | ATP + Beta D-Galactose → ADP + D-Galactose 6-phosphate + H+ | cytosol | - | k141_80_28 | -
CD6P | CTP + D-Fructose 6-phosphate → CDP + D-Fructose 1,6-bisphosphate + H+ | cytosol | - | k141_191_40 | -
D Fructose 1 phosphate D glyceraldehyde 3 phosphate lyase | D-Fructose 1-phosphate ⇌ Dihydroxyacetone phosphate + D-Glyceraldehyde | cytosol | 4.1.2.13 | k141_110_15 or k141_216_101 or k141_260_41 | -
ID6P | D-Fructose 6-phosphate + ITP → D-Fructose 1,6-bisphosphate + H+ + IDP | cytosol | - | k141_191_40 | -
Mannose 1 phosphate guanylyltransferase | GTP + H+ + D-Mannose 1-phosphate → GDP-D-mannose + Diphosphate | cytosol | 2.7.7.13 | k141_152_70 or k141_53_389 or k141_53_399 | -
D sorbitol dehydrogenase  D fructose producing | Nicotinamide adenine dinucleotide + D-Sorbitol → D-Fructose + H+ + Nicotinamide adenine dinucleotide - reduced | cytosol | 1.1.1.14, 1.1.1.15 | k141_390_176 or k141_393_88 or k141_53_98 | -
UTP:D-fructose-6-phosphate 1-phosphotransferase EC:2.7.1.11 | D-Fructose 6-phosphate + UTP → D-Fructose 1,6-bisphosphate + H+ + UDP | cytosol | - | k141_191_40 | -